One subsystem of Path2Models BMID000000142573, a genome-scale metabolic model of Faecalibacterium prausnitzii L2-6: 8 reactions and 3 genes.
The model assigns no subsystems; reactions are grouped by the KEGG pathway of their KEGG reaction, so a group may be only a fragment of its pathway. Arrows are two-way because the pipeline did not curate directions.

reaction | equation | compartment | EC | gene rule | PMID
Acetyl-CoA:acetyl-CoA C-acetyltransferase | CoA + acetoacetyl-CoA(4-) <-> 2 acetyl-CoA(4-) | intracellular | 2.3.1.16, 2.3.1.9 | FP2_20600 | -
(S)-3-hydroxy-3-methylglutaryl-CoA acetoacetate-lyase (acetyl-CoA-forming) | acetoacetate + acetyl-CoA(4-) <-> (3S)-3-hydroxy-3-methylglutaryl-CoA(5-) | intracellular | 4.1.3.4 | FP2_10710 | -
L-Isoleucine:oxygen oxidoreductase (deaminating) | H2O + L-isoleucine zwitterion + dioxygen <-> NH4(+) + hydrogen peroxide + (S)-3-methyl-2-oxovalerate | intracellular | 1.4.3.2 | FP2_28020 | -
L-Isoleucine:2-oxoglutarate aminotransferase | 2-oxoglutarate + L-isoleucine zwitterion <-> (S)-3-methyl-2-oxovalerate + L-glutamate | intracellular | 2.6.1.42, 2.6.1.67 | FP2_28020 | -
L-Valine:2-oxoglutarate aminotransferase | 3-methyl-2-oxobutanoate + L-glutamate <-> L-valine zwitterion + 2-oxoglutarate | intracellular | 2.6.1.42, 2.6.1.6 | FP2_28020 | -
L-Leucine:2-oxoglutarate aminotransferase | 4-methyl-2-oxopentanoate + L-glutamate <-> L-leucine zwitterion + 2-oxoglutarate | intracellular | 2.6.1.42, 2.6.1.6, 2.6.1.67 | FP2_28020 | -
L-leucine:NAD+ oxidoreductase (deaminating) | H(+) + NADH(2-) + NH4(+) + 4-methyl-2-oxopentanoate <-> L-leucine zwitterion + H2O + NAD(+) | intracellular | 1.4.1.9 | FP2_28020 | -
L-Valine:NAD+ oxidoreductase(deaminating) | H(+) + NADH(2-) + NH4(+) + 3-methyl-2-oxobutanoate <-> L-valine zwitterion + H2O + NAD(+) | intracellular | 1.4.1.23, 1.4.1.9 | FP2_28020 | -

Genes: FP2_20600, FP2_10710, FP2_28020

Subsystem: Valine, leucine and isoleucine degradation